Organism: Pseudomonas aeruginosa
Category: Metabolite Pathway / Metabolic
Propagated by homology from SMP0001211

Summary:
Phospholipids are membrane components in P. aeruginosa. All phospholipids contain sn-glycerol-3-phosphate esterified with fatty acids at the sn-1 and sn-2 positions. The reaction starts from a glycerone phosphate (dihydroxyacetone phosphate) produced in glycolysis. The glycerone phosphate is transformed into an sn-glycerol 3-phosphate (glycerol 3 phosphate) by NADPH-driven glycerol-3-phosphate dehydrogenase. sn-Glycerol 3-phosphate is transformed to a 1-acyl-sn-glycerol 3-phosphate (lysophosphatidic acid). This can be achieved by an sn-glycerol-3-phosphate acyltransferase that interacts either with a long-chain acyl-CoA or with an acyl-[acp]. The 1-acyl-sn-glycerol 3-phosphate is transformed into a 1,2-diacyl-sn-glycerol 3-phosphate (phosphatidic acid) through a 1-acylglycerol-3-phosphate O-acyltransferase. This compound is then converted into a CPD-diacylglycerol through a CTP phosphatidate cytididyltransferase. CPD-diacylglycerol can be transformed either into an L-1-phosphatidylserine or an L-1-phosphatidylglycerol-phosphate through a phosphatidylserine synthase or a phosphatidylglycerophosphate synthase, respectively. The L-1-phosphatidylserine transforms into L-1-phosphatidylethanolamine through a phosphatidylserine decarboxylase. On the other hand, L-1-phosphatidylglycerol-phosphate gets transformed into an L-1-phosphatidyl-glycerol through a phosphatidylglycerophosphatase. These 2 products combine to produce a cardiolipin and an ethanolamine. The L-1 phosphatidyl-glycerol can also interact with cardiolipin synthase resulting in a glycerol and a cardiolipin.

Steps:
1. Dihydroxyacetone phosphate + Hydrogen Ion + NADPH => NADP + Glycerol 3-phosphate; enzyme: glycerol-3-phosphate dehydrogenase (aerobic); EC 1.1.1.94
2. CDP-DG(17:0cycw7/17:0cycw7) + Glycerol 3-phosphate => Cytidine monophosphate + Hydrogen Ion + PGP(17:0cycw7/17:0cycw7); EC 2.7.8.5
3. Water + PGP(17:0cycw7/17:0cycw7) => PG(17:0cycw7/17:0cycw7) + Phosphate; enzyme: phosphatidylglycerophosphatase
4. PG(15:0cycw5/19:0cycw7) + PG(17:0cycw7/17:0cycw7) => Glycerol + CL(15:0cycw5/19:0cycw7/17:0cycw7/17:0cycw7); enzyme: cardiolipin synthase (clsA); EC 2.7.8.-
5. Glycerol 3-phosphate + 9,10-Methylenetetradecanoyl-CoA => Coenzyme A + LPA(15:0cycw5/0:0); enzyme: Glycerol-3-phosphate acyltransferase (plsB)
6. LPA(15:0cycw5/0:0) + 11,12-Methyleneoctadecanoyl-CoA => Coenzyme A + PA(15:0cycw5/19:0cycw7)
7. Cytidine triphosphate + Hydrogen Ion + PA(15:0cycw5/19:0cycw7) => CDP-DG(15:0cycw5/19:0cycw7) + Pyrophosphate
8. CDP-DG(15:0cycw5/19:0cycw7) + L-Serine => Cytidine monophosphate + Hydrogen Ion + PS(15:0cycw5/19:0cycw7)
9. Hydrogen Ion + PS(15:0cycw5/19:0cycw7) => PE(15:0cycw5/19:0cycw7) + Carbon dioxide; enzyme: Phosphatidylserine decarboxylase proenzyme (psd)
10. PE(15:0cycw5/19:0cycw7) + PG(17:0cycw7/17:0cycw7) => Ethanolamine + CL(15:0cycw5/19:0cycw7/17:0cycw7/17:0cycw7)
11. LPA(15:0cycw5/0:0) + acyl-[acp] => a holo-[acyl-carrier protein] + PA(15:0cycw5/19:0cycw7); EC 2.3.1.51
12. acyl-[acp] + Glycerol 3-phosphate => a holo-[acyl-carrier protein] + LPA(15:0cycw5/0:0); enzyme: Glycerol-3-phosphate acyltransferase (plsB); EC 2.3.1.15

Linked pathways:
Glycolysis and Pyruvate Dehydrogenase (SMP0000807) via Dihydroxyacetone phosphate

Proteins:
Cardiolipin synthase A (clsA, B7V5T6); acyl-[acp]; Phosphatidylserine decarboxylase proenzyme (psd, A6VD70); Glycerol-3-phosphate acyltransferase (plsB, B7V2U0)

Metabolites:
11,12-Methyleneoctadecanoyl-CoA; 9,10-Methylenetetradecanoyl-CoA; CDP-DG(15:0cycw5/19:0cycw7); CDP-DG(17:0cycw7/17:0cycw7); CL(15:0cycw5/19:0cycw7/17:0cycw7/17:0cycw7); Carbon dioxide; Coenzyme A; Cytidine monophosphate; Cytidine triphosphate; Dihydroxyacetone phosphate; Ethanolamine; Glycerol; Glycerol 3-phosphate; Hydrogen Ion; L-Serine; LPA(15:0cycw5/0:0); NADP; NADPH; PA(15:0cycw5/19:0cycw7); PE(15:0cycw5/19:0cycw7); PG(15:0cycw5/19:0cycw7); PG(17:0cycw7/17:0cycw7); PGP(17:0cycw7/17:0cycw7); PS(15:0cycw5/19:0cycw7); Phosphate; Pyrophosphate; Water; a holo-[acyl-carrier protein]

References:
PMID 17038190, PMID 28767643, PMID 8654980, PMID 10984043, PMID 19047519

Pathway: Phospholipid Biosynthesis CL(15:0cycw5/19:0cycw7/17:0cycw7/17:0cycw7) (SMP0121522, PW122830)